Mannose Metabolism (SMP0405837)

Organism: Prevotella pallens ATCC 700821
Category: Metabolite Pathway / Metabolic
Propagated by homology from SMP0000842

Summary
Escherichia coli can utilize D-mannose for its sole carbon and energy source. Alpha-D-mannose is introduced into the cytoplasm through a mannose PTS permease. A phosphotransferase system (PTS) takes up mannose producing D-mannose-6-phosphate which is then converted to D-fructose-6-phosphate via an isomerase. D-fructose-6-phosphate is an intermediate of glycolysis and can enter the pathways of metabolism. The first two enzymes in the pathway catalyze isomerizations that interconvert phosphorylated aldohexoses (β-D-glucose-6-phosphate, D-mannose-6-phosphate) and phosphorylated ketohexoses (D-fructose-6-phosphate). The reaction catalyzed by mannose-6-phosphate isomerase that produces D-mannose-6-phosphate is the first committed step in the biosynthesis of the activated mannose donor GDP-α-D-mannose. D-mannose-6-phosphate is then converted to GDP-D-mannose by the interaction of phosphomannomutase and mannose-1-phosphate guanylyltransferase. GDP-D-mannose produces GDP-L-fucose beginning with the dehydration to GDP-4-dehydro-6-deoxy-D-mannose. GDP-fucose is synthesized by a two step epimerase and reductase of GDP-4-dehydro-6-deoxy-D-mannose. L-fucose then enters the colanic acid building blocks biosynthesis pathway.